# RNA degradation - Ralstonia solanacearum CFBP2957
KEGG pathway rsc03018
Organism: Ralstonia solanacearum CFBP2957 (Prokaryotes > Bacteria > Betaproteobacteria > Ralstonia)
Projected from a reference pathway through KEGG orthologs, so not all of it need apply to this organism.
Class: Genetic Information Processing > Folding, sorting and degradation

Genes:
nudH (RCFBP_10643): dinucleotide oligophosphate (alarmone) hydrolase [K08311; EC 3.6.1.-]
rne (RCFBP_20440): Ribonuclease E [K08300; EC 3.1.26.12]
eno (RCFBP_20305): enolase, phosphopyruvate hydratase [K01689; EC 4.2.1.11]
pnp (RCFBP_11321): Polyribonucleotide nucleotidyltransferase [K00962; EC 2.7.7.8]
rhlE (RCFBP_11183): ATP-dependent RNA helicase, deaD-box family [K11927; EC 5.6.2.7]
rhlE (RCFBP_20937): ATP-dependent RNA helicase hydrolase [K11927; EC 5.6.2.7]
rnr (RCFBP_20205): RNase R, 3'-5' exoribonuclease [K12573; EC 3.1.13.1]
recQ (RCFBP_10424): ATP-dependent DNA helicase [K03654; EC 5.6.2.4]
rho (RCFBP_20246): transcription termination factor Rho [K03628]
dnaK (RCFBP_10812): Chaperone protein dnaK (Heat shock protein 70) [K04043]
groL (RCFBP_20781): chaperone Hsp60 (GroEL), part of GroE chaperone system [K04077; EC 5.6.1.7]
hfq (RCFBP_20213): RNA chaperone Protein hfq, post-transcriptional regulator [K03666]
ppk (RCFBP_11515): Polyphosphate kinase [K00937; EC 2.7.4.1]
pcnB (RCFBP_10820): poly(A) polymerase I [K00970; EC 2.7.7.19]
